Geraniol degradation in Arthrobacter phenanthrenivorans (strain DSM 18606 / JCM 16027 / LMG 23796 / Sphe3)
Subsystem of Path2Models BMID000000141893, a genome-scale metabolic model of Arthrobacter phenanthrenivorans (strain DSM 18606 / JCM 16027 / LMG 23796 / Sphe3). It holds 6 reactions and 3 genes.
The model assigns no subsystems; reactions are grouped by the KEGG pathway of their KEGG reaction, so a group may be only a fragment of its pathway. Arrows are two-way because the pipeline did not curate directions.

1. 3-hydroxy-5-methylhex-4-enoyl-CoA hydro-lyase (MNXR17832_i), EC 4.2.1.-, 4.2.1.17
   H2O + (2E)-5-methylhexa-2,4-dienoyl-CoA <=> 3-hydroxy-5-methylhex-4-enoyl-CoA  (intracellular)
   Genes: Asphe3_05230 or Asphe3_05250

2. R08087 (MNXR17827_i), EC 1.2.1.-
   H2O + (R)-(+)-citronellal + NAD(+) <=> H(+) + H(+) + NADH(2-) + citronellate  (intracellular)
   Genes: Asphe3_12910

3. R08096 (MNXR17835_i), EC 1.2.1.-
   H2O + (S)-(-)-citronellal + NAD(+) <=> H(+) + H(+) + NADH(2-) + citronellate  (intracellular)
   Genes: Asphe3_12910

4. alcohol dehydrogenase [NAD(P)+] (MNXR61377_i), EC 1.1.1.-
   (R)-(+)-citronellol + NAD(+) <=> H(+) + NADH(2-) + (R)-(+)-citronellal  (intracellular)
   Genes: Asphe3_12910

5. R08084 (MNXR17824_i), EC 1.1.1.183
   H(+) + (R)-(+)-citronellal + NADPH <=> NADP(+) + (R)-(+)-citronellol  (intracellular)
   Genes: Asphe3_12910

6. alcohol dehydrogenase [NAD(P)+] (MNXR61378_i), EC 1.1.1.-
   H(+) + NADH(2-) + (S)-(-)-citronellal <=> NAD(+) + (S)-(-)-citronellol  (intracellular)
   Genes: Asphe3_12910

Genes: Asphe3_05230, Asphe3_05250, Asphe3_12910